Generated by homology with MetaCyc database (JunGeng/Microbiota-D3): stellatic acid biosynthesis
Organism: Streptococcus gallolyticus subsp. gallolyticus DSM 16831
3 reactions and 1 gene.

- dimethylallyl diphosphate + isopentenyl diphosphate -> geranyl diphosphate + diphosphate in the system. geranyl pyrophosphate synthase;dimethylallyltransferase;geranylpyrophosphate synthase;geranyl diphosphate synthase;dimethylallyltranstransferase (EC 2.5.1.1), encoded by WP_077496474.1. Rhea 22408; KEGG R01658.
- isopentenyl diphosphate + geranyl diphosphate -> (2E,6E)-farnesyl diphosphate + diphosphate in the system. farnesyl diphosphate synthase;omega,E,E-farnesyl diphosphate synthase;farnesyl pyrophosphate synthase (EC 2.5.1.10), encoded by WP_077496474.1. Rhea 19361; KEGG R02003.
- isopentenyl diphosphate + (2E,6E)-farnesyl diphosphate -> geranylgeranyl diphosphate + diphosphate in the system. geranylgeranyl pyrophosphate synthase;geranylgeranyl diohosphate synthase;geranylgeranyl diphosphate synthase;omega,E,E,E-geranyl-geranyl diphosphate synthase;farnesyltranstransferase;fusicoccadiene synthase (EC 2.5.1.29), encoded by WP_077496474.1. Rhea 17654; KEGG R02061.